One subsystem of SRR9274674.asm1 (Gibbons-Lab/2021_microbiome_course_data), a genome-scale metabolic model of an organism or community that the file does not name: 7 reactions and 2 genes.
The model file names no subsystems; reactions are grouped by the subsystem or pathway that their identifiers have in BiGG, VMH, KEGG or MetaCyc, so a group may be only a fragment of its pathway.

- 4 Oxopentanoate + ATP + Coenzyme A -> 4 Oxopentanoyl CoA + AMP + Diphosphate in the cytosol. Levulinate CoA ligase, encoded by k141_93_16.
- 4 Oxopentanoyl CoA + H+ + Nicotinamide adenine dinucleotide - reduced -> 4 Hydroxypentanoyl CoA + Nicotinamide adenine dinucleotide in the cytosol. 4 Oxopentanoyl CoA 4 dehydrogenase (NAD), encoded by k141_149_7.
- 4 Hydroxypentanoyl CoA + ATP -> 4 Phosphooxypentanoyl CoA + ADP + H+ in the cytosol. 4 Hydroxypentanoyl CoA kinase, no gene assigned.
- 4 Phosphooxypentanoyl CoA -> 3 Pentenoyl CoA + Phosphate in the cytosol. 4 (Phosphooxy pentanoyl CoA mutase, no gene assigned.
- 3 Pentenoyl CoA <-> 2 Pentenoyl CoA in the cytosol. 4 (Phosphooxy pentanoyl CoA mutase, no gene assigned.
- 2 Pentenoyl CoA + H2O -> 3-Hydroxypentoyl-CoA in the cytosol. 4 (Phosphooxy pentanoyl CoA mutase, no gene assigned.
- 4 Oxopentanoyl CoA + H+ + Nicotinamide adenine dinucleotide phosphate - reduced -> 4 Hydroxypentanoyl CoA + Nicotinamide adenine dinucleotide phosphate in the cytosol. 4 Oxopentanoyl CoA 4 dehydrogenase (NADP), encoded by k141_149_7.

Subsystem: Alternate Carbon, Levulinate Metabolism